Fatty acid biosynthesis in Lampropedia cohaerens
Subsystem of 1610491.6 (emmamglass/ProbioticsAndWomensHealth), a genome-scale metabolic model of Lampropedia cohaerens. It holds 42 reactions and 28 genes.
The model file names no subsystems; reactions are grouped by the subsystem or pathway that their identifiers have in BiGG, VMH, KEGG or MetaCyc, so a group may be only a fragment of its pathway.
Identifiers like pod:PODO_10720 are KEGG genes, often of other species, which seem to stand in for this genome's matching genes.

reaction | equation | compartment | EC | gene rule | PMID
(3R)-3-Hydroxypalmitoyl-[acyl-carrier-protein]:NADP+ oxidoreductase | R-3-hydroxypalmitoyl-acyl-carrierprotein- + NADP + 2 H+ ⇌ 3-oxohexadecanoyl-acp + NADPH | cytosol | 1.1.1.100, 2.3.1.85, 2.3.1.86 | pod:PODO_10720 or rpa:RPA1684 or btw:BF38_5421 or pej:FYC62_11800 or hyb:Q5W_06045 or cbaa:SRAA_1787 or lim:L103DPR2_02431 or thk:CCZ27_20575 or paut:Pdca_49040 | -
3-oxoacyl-[acyl-carrier-protein] synthase | Myristoyl-ACP + Malonyl-acyl-carrierprotein- ⇌ CO2 + 3-oxohexadecanoyl-acp + ACP | cytosol | 2.3.1.179, 2.3.1.180, 2.3.1.41 | aaa:Acav_1201 or fjo:Fjoh_4313 | -
3-oxo-hexanoyl-[acyl-carrier protein] synthase | Malonyl-acyl-carrierprotein- + Butyryl-ACP ⇌ CO2 + 3-Oxohexanoyl-[acp] + ACP | cytosol | 2.3.1.179, 2.3.1.180, 2.3.1.41 | aaa:Acav_1201 or fjo:Fjoh_4313 | -
3-Hydroxyhexanoyl-[Acyl-Carrier Protein] Reductase | D-3-Hydroxyhexanoyl-[acp] + NADP ⇌ 3-Oxohexanoyl-[acp] + NADPH | cytosol | 1.1.1.100, 2.3.1.85, 2.3.1.86 | pod:PODO_10720 or rpa:RPA1684 or btw:BF38_5421 or pej:FYC62_11800 or hyb:Q5W_06045 or cbaa:SRAA_1787 or lim:L103DPR2_02431 or thk:CCZ27_20575 or paut:Pdca_49040 | -
3-oxo-decanoyl-[acyl-carrier protein] synthase | Octanoyl-ACP + Malonyl-acyl-carrierprotein- ⇌ CO2 + 3-oxodecanoyl-acp + ACP | cytosol | 2.3.1.179, 2.3.1.180, 2.3.1.41 | aaa:Acav_1201 or fjo:Fjoh_4313 | -
(3R)-3-Hydroxydecanoyl-[acyl-carrier-protein]:NADP+ oxidoreductase | (R)-3-Hydroxydecanoyl-[acyl-carrier protein] + NADP ⇌ 3-oxodecanoyl-acp + NADPH + H+ | cytosol | 1.1.1.100, 2.3.1.85, 2.3.1.86 | pod:PODO_10720 or rpa:RPA1684 or btw:BF38_5421 or pej:FYC62_11800 or hyb:Q5W_06045 or cbaa:SRAA_1787 or lim:L103DPR2_02431 or thk:CCZ27_20575 or paut:Pdca_49040 | -
Beta-Ketoacyl-Acp Synthetase | Dodecanoyl-ACP + Malonyl-acyl-carrierprotein- ⇌ CO2 + 3-oxotetradecanoyl-acp + ACP | cytosol | 2.3.1.179, 2.3.1.180, 2.3.1.41 | aaa:Acav_1201 or fjo:Fjoh_4313 | -
3-Oxo-Meristoyl-[Acyl-Carrier Protein] Reductase | HMA + NADP ⇌ 3-oxotetradecanoyl-acp + NADPH | cytosol | 1.1.1.100, 2.3.1.85, 2.3.1.86 | pod:PODO_10720 or rpa:RPA1684 or btw:BF38_5421 or pej:FYC62_11800 or hyb:Q5W_06045 or cbaa:SRAA_1787 or lim:L103DPR2_02431 or thk:CCZ27_20575 or paut:Pdca_49040 | -
3-oxo-octanoyl-[acyl-carrier protein] synthase | H+ + Hexanoyl-ACP + Malonyl-acyl-carrierprotein- ⇌ CO2 + 3-oxooctanoyl-acp + ACP | cytosol | 2.3.1.179, 2.3.1.180, 2.3.1.41 | aaa:Acav_1201 or fjo:Fjoh_4313 | -
(3R)-3-Hydroxyoctanoyl-[acyl-carrier-protein]:NADP+ oxidoreductase | (R)-3-Hydroxyoctanoyl-[acyl-carrier protein] + NADP ⇌ 3-oxooctanoyl-acp + NADPH + H+ | cytosol | 1.1.1.100, 2.3.1.85, 2.3.1.86 | pod:PODO_10720 or rpa:RPA1684 or btw:BF38_5421 or pej:FYC62_11800 or hyb:Q5W_06045 or cbaa:SRAA_1787 or lim:L103DPR2_02431 or thk:CCZ27_20575 or paut:Pdca_49040 | -
Acetoacetyl-[Acyl-Carrier Protein] Synthase | Acetyl-ACP + Malonyl-acyl-carrierprotein- ⇌ CO2 + Acetoacetyl-ACP + ACP | cytosol | 2.3.1.179, 2.3.1.180, 2.3.1.41 | aaa:Acav_1201 or fjo:Fjoh_4313 | -
(3R)-3-Hydroxybutanoyl-[acyl-carrier protein]:NADP+ oxidoreductase | (R)-3-Hydroxybutanoyl-[acyl-carrier protein] + NADP ⇌ Acetoacetyl-ACP + NADPH | cytosol | 1.1.1.100, 2.3.1.85, 2.3.1.86 | pod:PODO_10720 or rpa:RPA1684 or btw:BF38_5421 or pej:FYC62_11800 or hyb:Q5W_06045 or cbaa:SRAA_1787 or lim:L103DPR2_02431 or thk:CCZ27_20575 or paut:Pdca_49040 | -
3-oxo-dodecanoyl-[acyl-carrier protein] synthase | Decanoyl-ACP + Malonyl-acyl-carrierprotein- ⇌ CO2 + 3-oxododecanoyl-acp + ACP | cytosol | 2.3.1.179, 2.3.1.180, 2.3.1.41 | aaa:Acav_1201 or fjo:Fjoh_4313 | -
3-Oxo-Dodecanoyl-[Acyl-Carrier Protein] Reductase | D-3-Hydroxydodecanoyl-[acp] + NADP ⇌ 3-oxododecanoyl-acp + NADPH | cytosol | 1.1.1.100, 2.3.1.85, 2.3.1.86 | pod:PODO_10720 or rpa:RPA1684 or btw:BF38_5421 or pej:FYC62_11800 or hyb:Q5W_06045 or cbaa:SRAA_1787 or lim:L103DPR2_02431 or thk:CCZ27_20575 or paut:Pdca_49040 | -
3-Oxoacyl-[Acyl-Carrier-Protein] Synthase Homolog | H+ + hexadecanoyl-acp + Malonyl-acyl-carrierprotein- ⇌ 3-Oxostearoyl-[acp] + CO2 + ACP | cytosol | 2.3.1.-, 2.3.1.179, 2.3.1.41 | aaa:Acav_1201 or fjo:Fjoh_4313 | -
FabD | H+ + Malonyl-CoA + ACP ⇌ CoA + Malonyl-acyl-carrierprotein- | cytosol | 2.3.1.39, 2.3.1.85, 2.3.1.86 | cke:B5M06_02165 | -
acetyl-CoA:[acyl-carrier-protein] S-acetyltransferase | Acetyl-CoA + ACP ⇌ CoA + Acetyl-ACP | cytosol | 2.3.1.179, 2.3.1.180, 2.3.1.38 | - | -
fatty-acyl-ACP hydrolase | H2O + Octadecanoyl-ACP ⇌ ocdca + ACP | cytosol | 3.1.2.14 | - | -
ACCOACr | ATP + Acetyl-CoA + H2CO3 → Malonyl-CoA + ADP + Phosphate + H+ | cytosol | 6.4.1.2 | acra:BSY15_2265 or vpd:VAPA_1c10010 or amon:H9L24_22105 or mela:C6568_02990 or cke:B5M06_00370 | -
Acyl-Coenzyme A Ligase | Palmitate + ATP + CoA → PPi + AMP + H+ + Palmitoyl-CoA | cytosol | 6.2.1.3 | vap:Vapar_0394 or reu:Reut_B3549 or bgm:CAL15_20670 or gka:GK1491 or amon:H9L24_17010 or dps:DP0555 or rpa:RPA3299 or acid:CBP33_02085 | -
C-acyltransferase(decarboxylating, oxoacyl- and enoyl-reducing) | Myristoyl-ACP + NAD ⇌ (2E)-Tetradecenoyl-[acp] + NADH + 2 H+ | cytosol | 1.3.1.9, 2.3.1.86 | hyr:BSY239_1760 | -
C-acyltransferase(decarboxylating, oxoacyl- and enoyl-reducing and | NADP + Myristoyl-ACP ⇌ NADPH + 2 H+ + (2E)-Tetradecenoyl-[acp] | cytosol | 1.3.1.10, 2.3.1.85 | hyr:BSY239_1760 | -
Fatty-Acid Synthase | HMA ⇌ H2O + (2E)-Tetradecenoyl-[acp] | cytosol | 2.3.1.85, 2.3.1.86, 4.2.1.59 | amon:H9L24_18160 or ajs:Ajs_2574 | -
Fatty-Acid Synthase | (R)-3-Hydroxyoctanoyl-[acyl-carrier protein] ⇌ H2O + (2E)-Octenoyl-[acp] | cytosol | 2.3.1.85, 2.3.1.86, 4.2.1.58 | amon:H9L24_18160 or ajs:Ajs_2574 | -
Enoyl-[Acyl-Carrier-Protein] Reductase (Nadph) (N-C8:0) | (2E)-Octenoyl-[acp] + NADPH + H+ ⇌ Octanoyl-ACP + NADP | cytosol | 1.3.1.10, 1.3.1.39, 2.3.1.85 | hyr:BSY239_1760 | -
Trans Oct-2-Enoyl-[Acp] Reductase | NAD + Octanoyl-ACP ⇌ NADH + H+ + (2E)-Octenoyl-[acp] | cytosol | 1.3.1.9, 2.3.1.86 | hyr:BSY239_1760 | -
Fatty-Acid Synthase | D-3-Hydroxyhexanoyl-[acp] ⇌ H2O + (2E)-Hexenoyl-[acp] | cytosol | 2.3.1.85, 2.3.1.86, 4.2.1.58 | amon:H9L24_18160 or ajs:Ajs_2574 | -
Enoyl-[Acyl-Carrier-Protein] Reductase (Nadph) (N-C6:0) | (2E)-Hexenoyl-[acp] + NADPH + H+ ⇌ Hexanoyl-ACP + NADP | cytosol | 1.3.1.10, 1.3.1.39, 2.3.1.85 | hyr:BSY239_1760 | -
Trans Hex-2-Enoyl-[Acp]-Reductase | NAD + Hexanoyl-ACP ⇌ NADH + H+ + (2E)-Hexenoyl-[acp] | cytosol | 1.3.1.9, 2.3.1.86 | hyr:BSY239_1760 | -
Fatty-Acid Synthase | (R)-3-Hydroxydecanoyl-[acyl-carrier protein] ⇌ H2O + H+ + (2E)-Decenoyl-[acp] | cytosol | 2.3.1.85, 2.3.1.86, 4.2.1.58 | amon:H9L24_18160 or ajs:Ajs_2574 | -
2enoyl-acp reductase (c10:0) | Decanoyl-ACP + NAD ⇌ (2E)-Decenoyl-[acp] + NADH + 2 H+ | cytosol | 1.3.1.9, 2.3.1.86 | hyr:BSY239_1760 | -
Enoyl-[Acyl-Carrier-Protein] Reductase (Nadph) (N-C10:0) | NADPH + 2 H+ + (2E)-Decenoyl-[acp] ⇌ NADP + Decanoyl-ACP | cytosol | 1.3.1.10, 2.3.1.85 | hyr:BSY239_1760 | -
decenoyl-[acyl-carrier-protein] delta2-trans-delta3-cis-isomerase | (2E)-Decenoyl-[acp] ⇌ cis-3-Decenoyl-[acyl-carrier protein] | cytosol | 5.3.3.14 | amon:H9L24_18160 | -
Crotonoyl-[Acyl-Carrier-Protein] Hydratase | (R)-3-Hydroxybutanoyl-[acyl-carrier protein] ⇌ H2O + But-2-enoyl-[acyl-carrier protein] | cytosol | 4.2.1.58 | amon:H9L24_18160 or ajs:Ajs_2574 | -
2enoyl-acp reductase (c4:0) | Butyryl-ACP + NAD ⇌ But-2-enoyl-[acyl-carrier protein] + NADH + 2 H+ | cytosol | 1.3.1.9, 2.3.1.86 | hyr:BSY239_1760 | -
Enoyl-[Acyl-Carrier-Protein] Reductase (Nadph) (N-C4:0) | NADPH + 2 H+ + But-2-enoyl-[acyl-carrier protein] ⇌ NADP + Butyryl-ACP | cytosol | 1.3.1.10 | hyr:BSY239_1760 | -
Fatty-Acid Synthase | D-3-Hydroxydodecanoyl-[acp] ⇌ H2O + (2E)-Dodecenoyl-[acp] | cytosol | 2.3.1.85, 2.3.1.86, 4.2.1.58 | amon:H9L24_18160 or ajs:Ajs_2574 | -
Trans Dodec-2-Enoyl-[Acp] Reductase | Dodecanoyl-ACP + NAD ⇌ (2E)-Dodecenoyl-[acp] + NADH + 2 H+ | cytosol | 1.3.1.9, 2.3.1.86 | hyr:BSY239_1760 | -
Enoyl-[Acyl-Carrier-Protein] Reductase (Nadph) (N-C12:0) | NADPH + 2 H+ + (2E)-Dodecenoyl-[acp] ⇌ NADP + Dodecanoyl-ACP | cytosol | 1.3.1.10, 1.3.1.39, 2.3.1.85 | hyr:BSY239_1760 | -
Fatty-Acid Synthase | 2 H+ + R-3-hydroxypalmitoyl-acyl-carrierprotein- ⇌ H2O + (2E)-Hexadecenoyl-[acp] | cytosol | 2.3.1.85, 2.3.1.86, 4.2.1.61 | amon:H9L24_18160 or ajs:Ajs_2574 | -
Hexadecanoyl-[Acyl-Carrier Protein:Malonyl-Coa | (2E)-Hexadecenoyl-[acp] + NADPH + H+ ⇌ hexadecanoyl-acp + NADP | cytosol | 1.3.1.10, 2.3.1.85 | hyr:BSY239_1760 | -
2enoyl-acp reductase (c16:0) | NAD + hexadecanoyl-acp ⇌ NADH + H+ + (2E)-Hexadecenoyl-[acp] | cytosol | 1.3.1.9, 2.3.1.86 | hyr:BSY239_1760 | -